AGORA2 Escherichia coli p0305293 3: Transport, periplasmatic (part 3 of 6)
Organism: Escherichia coli p0305293 3
1143 reactions.

373. cytosine diffusion extracellular to periplasm (CSNtex)
   cytosine [extracellular space] ⇌ cytosine [periplasm]

374. cytosine transport in via proton symport, periplasmatic (CSNt2pp)
   cytosine [periplasm] + proton [periplasm] → cytosine [cytosol] + proton [cytosol]

375. crotonobetaine diffusion extracellular to periplasm (CTBTtex)
   crotonobetaine [extracellular space] ⇌ crotonobetaine [periplasm]

376. Crotonobetaine transport, periplasmatic (CTBTtpp)
   crotonobetaine [cytosol] → crotonobetaine [periplasm]

377. Cu2+ diffusion extracellular to periplasm (CU2tex)
   Cu2+ [extracellular space] ⇌ Cu2+ [periplasm]

378. Copper transport via ABC system, periplasmatic (Cuabcpp)
   ATP [cytosol] + Cu2+ [periplasm] + Water [cytosol] → ADP [cytosol] + Cu2+ [cytosol] + proton [cytosol] + hydrogenphosphate [cytosol]

379. Copper export via ATPase, periplasmatic (Cut1pp)
   ATP [cytosol] + Cu2+ [cytosol] + Water [cytosol] → ADP [cytosol] + Cu2+ [periplasm] + proton [cytosol] + hydrogenphosphate [cytosol]

380. cerivastatin-M1-glucuronide diffusion extracellular to periplasm (CVM1GLUCtex)
   cerivastatin-M1-glucuronide [extracellular space] ⇌ cerivastatin-M1-glucuronide [periplasm]

381. Glucuronate transport in via proton symport cerivastatin-M1-glucuronide, periplasmatic (CVM1GLUCt2pp)
   cerivastatin-M1-glucuronide [periplasm] + proton [periplasm] → cerivastatin-M1-glucuronide [cytosol] + proton [cytosol]

382. cerivastatin-M23-glucuronide diffusion extracellular to periplasm (CVM23GLUCtex)
   cerivastatin-M23-glucuronide [extracellular space] ⇌ cerivastatin-M23-glucuronide [periplasm]

383. Glucuronate transport in via proton symport cerivastatin-M23-glucuronide, periplasmatic (CVM23GLUCt2pp)
   cerivastatin-M23-glucuronide [periplasm] + proton [periplasm] → cerivastatin-M23-glucuronide [cytosol] + proton [cytosol]

384. Cyanate diffusion extracellular to periplasm (CYNTtex)
   Cyanate [extracellular space] ⇌ Cyanate [periplasm]

385. Cyanate transport via proton symport, periplasmatic (CYNTt2pp)
   Cyanate [periplasm] + proton [periplasm] → Cyanate [cytosol] + proton [cytosol]

386. Cytidine diffusion extracellular to periplasm (CYTDtex)
   Cytidine [extracellular space] ⇌ Cytidine [periplasm]

387. cytidine transport in via proton symport, periplasmatic (CYTDt2pp)
   Cytidine [periplasm] + proton [periplasm] → Cytidine [cytosol] + proton [cytosol]

388. Cytidine Transport in via Sodium Symport, periplasmatic (CYTDt4pp)
   Cytidine [periplasm] + Sodium [periplasm] → Cytidine [cytosol] + Sodium [cytosol]

389. Clonazepam diffusion extracellular to periplasm (CZPtex)
   Clonazepam [extracellular space] ⇌ Clonazepam [periplasm]

390. Deaminated Amiodarone Glucuronide (M14) diffusion extracellular to periplasm (DAA_GLCtex)
   Deaminated Amiodarone Glucuronide (M14) [extracellular space] ⇌ Deaminated Amiodarone Glucuronide (M14) [periplasm]

391. Glucuronate transport in via proton symport Deaminated Amiodarone Glucuronide (M14), periplasmatic (DAA_GLCt2pp)
   Deaminated Amiodarone Glucuronide (M14) [periplasm] + proton [periplasm] → Deaminated Amiodarone Glucuronide (M14) [cytosol] + proton [cytosol]

392. beta-glucuronidase reaction product export Deaminated Amiodarone (M5), periplasmatic (DAAtepp)
   Deaminated Amiodarone (M5) [cytosol] → Deaminated Amiodarone (M5) [periplasm]

393. Deaminated Amiodarone (M5) diffusion extracellular to periplasm (DAAtex)
   Deaminated Amiodarone (M5) [extracellular space] ⇌ Deaminated Amiodarone (M5) [periplasm]

394. 2-deoxyadenosine diffusion extracellular to periplasm (DAD_2tex)
   2-deoxyadenosine [extracellular space] ⇌ 2-deoxyadenosine [periplasm]

395. deoxyadenosine transport in via proton symport reversible, periplasmatic (DADNt2rpp)
   2-deoxyadenosine [periplasm] + proton [periplasm] ⇌ 2-deoxyadenosine [cytosol] + proton [cytosol]

396. Diclofenac Acyl Glucuronide diffusion extracellular to periplasm (DCF_GLCtex)
   Diclofenac Acyl Glucuronide [extracellular space] ⇌ Diclofenac Acyl Glucuronide [periplasm]

397. Glucuronate transport in via proton symport Diclofenac Acyl Glucuronide, periplasmatic (DCF_GLCt2pp)
   Diclofenac Acyl Glucuronide [periplasm] + proton [periplasm] → Diclofenac Acyl Glucuronide [cytosol] + proton [cytosol]

398. beta-glucuronidase reaction product export Diclofenac, periplasmatic (DCFtepp)
   Diclofenac [cytosol] → Diclofenac [periplasm]

399. Diclofenac diffusion extracellular to periplasm (DCFtex)
   Diclofenac [extracellular space] ⇌ Diclofenac [periplasm]

400. Deoxycytidine diffusion extracellular to periplasm (DCYTtex)
   Deoxycytidine [extracellular space] ⇌ Deoxycytidine [periplasm]

401. deoxycytidine transport in via proton symport reversible, periplasmatic (DCYTt2rpp)
   Deoxycytidine [periplasm] + proton [periplasm] ⇌ Deoxycytidine [cytosol] + proton [cytosol]

402. Di-N-Desethylamiodarone Glucuronide Conjugate (DDEA_Glc)  diffusion extracellular to periplasm (DDEA_GLCtex)
   Di-N-Desethylamiodarone Glucuronide Conjugate (DDEA_Glc) [extracellular space] ⇌ Di-N-Desethylamiodarone Glucuronide Conjugate (DDEA_Glc) [periplasm]

403. Glucuronate transport in via proton symport Di-N-Desethylamiodarone Glucuronide Conjugate (DDEA_Glc), periplasmatic (DDEA_GLCt2pp)
   Di-N-Desethylamiodarone Glucuronide Conjugate (DDEA_Glc) [periplasm] + proton [periplasm] → Di-N-Desethylamiodarone Glucuronide Conjugate (DDEA_Glc) [cytosol] + proton [cytosol]

404. beta-glucuronidase reaction product export Di-N-Desethylamiodarone (DDEA), periplasmatic (DDEAtepp)
   Di-N-Desethylamiodarone (DDEA) [cytosol] → Di-N-Desethylamiodarone (DDEA) [periplasm]

405. Di-N-Desethylamiodarone (DDEA)  diffusion extracellular to periplasm (DDEAtex)
   Di-N-Desethylamiodarone (DDEA) [extracellular space] ⇌ Di-N-Desethylamiodarone (DDEA) [periplasm]

406. Desmethylastemozole Glucuronide diffusion extracellular to periplasm (DES_ASTZL_GLCtex)
   Desmethylastemozole Glucuronide [extracellular space] ⇌ Desmethylastemozole Glucuronide [periplasm]

407. Glucuronate transport in via proton symport Desmethylastemozole Glucuronide, periplasmatic (DES_ASTZL_GLCt2pp)
   Desmethylastemozole Glucuronide [periplasm] + proton [periplasm] → Desmethylastemozole Glucuronide [cytosol] + proton [cytosol]

408. beta-glucuronidase reaction product export Desmethylastemizole, periplasmatic (DES_ASTZLtepp)
   Desmethylastemizole [cytosol] → Desmethylastemizole [periplasm]

409. Desmethylastemizole diffusion extracellular to periplasm (DES_ASTZLtex)
   Desmethylastemizole [extracellular space] ⇌ Desmethylastemizole [periplasm]

410. Gemcitabine diffusion extracellular to periplasm (DFDCYTDtex)
   Gemcitabine [extracellular space] ⇌ Gemcitabine [periplasm]

411. Cytidine Deaminase (Gemcitabine), periplasmatic (DFDCYTDDepp)
   Gemcitabine + Water + proton → 2,2-Difluorodeoxyuridine + Ammonium  (periplasm)

412. 2,2-Difluorodeoxyuridine diffusion extracellular to periplasm (DFDURItex)
   2,2-Difluorodeoxyuridine [extracellular space] ⇌ 2,2-Difluorodeoxyuridine [periplasm]

413. Deoxyguanosine diffusion extracellular to periplasm (DGSNtex)
   Deoxyguanosine [extracellular space] ⇌ Deoxyguanosine [periplasm]

414. deoxyguanosine transport in via proton symport, periplasmatic (DGSNt2pp)
   Deoxyguanosine [periplasm] + proton [periplasm] → Deoxyguanosine [cytosol] + proton [cytosol]

415. 5,6-Dihydro-5-fluorouracil diffusion extracellular to periplasm (DH5FURAtex)
   5,6-Dihydro-5-fluorouracil [extracellular space] ⇌ 5,6-Dihydro-5-fluorouracil [periplasm]

416. 5,6-Dihydro 5-Fluoro Uracil Transport via Faciliated Diffusion, periplasmatic (DH5FURAtpp)
   5,6-Dihydro-5-fluorouracil [periplasm] ⇌ 5,6-Dihydro-5-fluorouracil [cytosol]

417. 2,3-dihydroxicinnamic acid diffusion extracellular to periplasm (DHCINNMtex)
   2,3-dihydroxicinnamic acid [extracellular space] ⇌ 2,3-dihydroxicinnamic acid [periplasm]

418. 2,3-dihydroxicinnamic acid transport in via proton symport reversible, periplasmatic (DHCINNMt2rpp)
   2,3-dihydroxicinnamic acid [periplasm] + proton [periplasm] ⇌ 2,3-dihydroxicinnamic acid [cytosol] + proton [cytosol]

419. 3-(2,3-Dihydroxyphenyl)propanoate diffusion extracellular to periplasm (DHPPPNtex)
   3-(2,3-Dihydroxyphenyl)propanoate [extracellular space] ⇌ 3-(2,3-Dihydroxyphenyl)propanoate [periplasm]

420. 3-(2,3-Dihydroxyphenyl)propanoate transport in via proton symport reversible, periplasmatic (DHPPPNt2rpp)
   3-(2,3-Dihydroxyphenyl)propanoate [periplasm] + proton [periplasm] ⇌ 3-(2,3-Dihydroxyphenyl)propanoate [cytosol] + proton [cytosol]

421. Digoxin 16-Glucuronide diffusion extracellular to periplasm (DIGOXIN_GLCtex)
   Digoxin 16-Glucuronide [extracellular space] ⇌ Digoxin 16-Glucuronide [periplasm]

422. Glucuronate transport in via proton symport Digoxin 16-Glucuronide, periplasmatic (DIGOXIN_GLCt2pp)
   Digoxin 16-Glucuronide [periplasm] + proton [periplasm] → Digoxin 16-Glucuronide [cytosol] + proton [cytosol]

423. beta-glucuronidase reaction product export Digoxin, periplasmatic (DIGOXINtepp)
   Digoxin [cytosol] → Digoxin [periplasm]

424. Digoxin diffusion extracellular to periplasm (DIGOXINtex)
   Digoxin [extracellular space] ⇌ Digoxin [periplasm]

425. Deoxyinosine diffusion extracellular to periplasm (DINtex)
   Deoxyinosine [extracellular space] ⇌ Deoxyinosine [periplasm]

426. deoxyinosine transport in via proton symport, periplasmatic (DINSt2pp)
   Deoxyinosine [periplasm] + proton [periplasm] → Deoxyinosine [cytosol] + proton [cytosol]

427. Deleobuvir Glucuronide diffusion extracellular to periplasm (DLB_GLCtex)
   Deleobuvir Glucuronide [extracellular space] ⇌ Deleobuvir Glucuronide [periplasm]

428. Glucuronate transport in via proton symport Deleobuvir Glucuronide, periplasmatic (DLB_GLCt2pp)
   Deleobuvir Glucuronide [periplasm] + proton [periplasm] → Deleobuvir Glucuronide [cytosol] + proton [cytosol]

429. beta-glucuronidase reaction product export Deleobuvir, periplasmatic (DLBtepp)
   Deleobuvir [cytosol] → Deleobuvir [periplasm]

430. Deleobuvir diffusion extracellular to periplasm (DLBtex)
   Deleobuvir [extracellular space] ⇌ Deleobuvir [periplasm]

431. Dimethylamine diffusion extracellular to periplasm (DMAtex)
   Dimethylamine [extracellular space] ⇌ Dimethylamine [periplasm]

432. Dimethylamine transport via proton symport, reversible, periplasmatic (DMAt2rpp)
   Dimethylamine [periplasm] + proton [periplasm] ⇌ Dimethylamine [cytosol] + proton [cytosol]

433. Dimethyl sulfoxide diffusion extracellular to periplasm (DMSOtex)
   Dimethyl sulfoxide [extracellular space] ⇌ Dimethyl sulfoxide [periplasm]

434. Dimethyl sulfide diffusion extracellular to periplasm (DMStex)
   Dimethyl sulfide [extracellular space] ⇌ Dimethyl sulfide [periplasm]

435. beta-glucuronidase reaction product export 5-O-Desmethyl Donepezil, periplasmatic (DNPZ_5DEStepp)
   5-O-Desmethyl Donepezil [cytosol] → 5-O-Desmethyl Donepezil [periplasm]

436. 5-O-Desmethyl Donepezil diffusion extracellular to periplasm (DNPZ_5DEStex)
   5-O-Desmethyl Donepezil [extracellular space] ⇌ 5-O-Desmethyl Donepezil [periplasm]

437. beta-glucuronidase reaction product export 6-O-Desmethyldonepezil, periplasmatic (DNPZ_6DEStepp)
   6-O-Desmethyldonepezil [cytosol] → 6-O-Desmethyldonepezil [periplasm]

438. 6-O-Desmethyldonepezil diffusion extracellular to periplasm (DNPZ_6DEStex)
   6-O-Desmethyldonepezil [extracellular space] ⇌ 6-O-Desmethyldonepezil [periplasm]

439. Donepezil Metabolite M11 diffusion extracellular to periplasm (DNPZ_M11tex)
   Donepezil Metabolite M11 [extracellular space] ⇌ Donepezil Metabolite M11 [periplasm]

440. Glucuronate transport in via proton symport Donepezil Metabolite M11, periplasmatic (DNPZ_M11t2pp)
   Donepezil Metabolite M11 [periplasm] + proton [periplasm] → Donepezil Metabolite M11 [cytosol] + proton [cytosol]

441. Donepezil Metabolite M12 diffusion extracellular to periplasm (DNPZ_M12tex)
   Donepezil Metabolite M12 [extracellular space] ⇌ Donepezil Metabolite M12 [periplasm]

442. Glucuronate transport in via proton symport Donepezil Metabolite M12, periplasmatic (DNPZ_M12t2pp)
   Donepezil Metabolite M12 [periplasm] + proton [periplasm] → Donepezil Metabolite M12 [cytosol] + proton [cytosol]

443. Donepezil Metabolite M13 diffusion extracellular to periplasm (DNPZ_M13tex)
   Donepezil Metabolite M13 [extracellular space] ⇌ Donepezil Metabolite M13 [periplasm]

444. Glucuronate transport in via proton symport Donepezil Metabolite M13, periplasmatic (DNPZ_M13t2pp)
   Donepezil Metabolite M13 [periplasm] + proton [periplasm] → Donepezil Metabolite M13 [cytosol] + proton [cytosol]

445. Donepezil Metabolite M14 diffusion extracellular to periplasm (DNPZ_M14tex)
   Donepezil Metabolite M14 [extracellular space] ⇌ Donepezil Metabolite M14 [periplasm]

446. Glucuronate transport in via proton symport Donepezil Metabolite M14, periplasmatic (DNPZ_M14t2pp)
   Donepezil Metabolite M14 [periplasm] + proton [periplasm] → Donepezil Metabolite M14 [cytosol] + proton [cytosol]

447. beta-glucuronidase reaction product export Donepezil Metabolite M9, periplasmatic (DNPZ_M9tepp)
   Donepezil Metabolite M9 [cytosol] → Donepezil Metabolite M9 [periplasm]

448. Donepezil Metabolite M9 diffusion extracellular to periplasm (DNPZ_M9tex)
   Donepezil Metabolite M9 [extracellular space] ⇌ Donepezil Metabolite M9 [periplasm]

449. Etravarine Dihydroxylated Glucuronide diffusion extracellular to periplasm (DOH_ETR_GLCtex)
   Etravarine Dihydroxylated Glucuronide [extracellular space] ⇌ Etravarine Dihydroxylated Glucuronide [periplasm]

450. Glucuronate transport in via proton symport Etravarine Dihydroxylated Glucuronide, periplasmatic (DOH_ETR_GLCt2pp)
   Etravarine Dihydroxylated Glucuronide [periplasm] + proton [periplasm] → Etravarine Dihydroxylated Glucuronide [cytosol] + proton [cytosol]

451. beta-glucuronidase reaction product export Etravarine Dihydroxylated (M4  M5  M6), periplasmatic (DOH_ETRtepp)
   Etravarine Dihydroxylated (M4, M5, M6) [cytosol] → Etravarine Dihydroxylated (M4, M5, M6) [periplasm]

452. Etravarine Dihydroxylated (M4, M5, M6) diffusion extracellular to periplasm (DOH_ETRtex)
   Etravarine Dihydroxylated (M4, M5, M6) [extracellular space] ⇌ Etravarine Dihydroxylated (M4, M5, M6) [periplasm]

453. Dihydroxyvoriconazole Glucuronide diffusion extracellular to periplasm (DOH_VCZ_GLCtex)
   Dihydroxyvoriconazole Glucuronide [extracellular space] ⇌ Dihydroxyvoriconazole Glucuronide [periplasm]

454. Glucuronate transport in via proton symport Dihydroxyvoriconazole Glucuronide, periplasmatic (DOH_VCZ_GLCt2pp)
   Dihydroxyvoriconazole Glucuronide [periplasm] + proton [periplasm] → Dihydroxyvoriconazole Glucuronide [cytosol] + proton [cytosol]

455. beta-glucuronidase reaction product export Dihydroxyvoriconazole, periplasmatic (DOH_VCZtepp)
   Dihydroxyvoriconazole [cytosol] → Dihydroxyvoriconazole [periplasm]

456. Dihydroxyvoriconazole diffusion extracellular to periplasm (DOH_VCZtex)
   Dihydroxyvoriconazole [extracellular space] ⇌ Dihydroxyvoriconazole [periplasm]

457. 2-deoxy-D-ribose diffusion extracellular to periplasm (DRIBtex)
   2-deoxy-D-ribose [extracellular space] ⇌ 2-deoxy-D-ribose [periplasm]

458. Deoxyribose transport via ABC system, periplasmatic (DRIBabcpp)
   ATP [cytosol] + 2-deoxy-D-ribose [periplasm] + Water [cytosol] → ADP [cytosol] + 2-deoxy-D-ribose [cytosol] + proton [cytosol] + hydrogenphosphate [cytosol]

459. Deoxyuridine diffusion extracellular to periplasm (DURItex)
   Deoxyuridine [extracellular space] ⇌ Deoxyuridine [periplasm]

460. deoxyuridine transport in via proton symport, periplasmatic (DURIt2pp)
   Deoxyuridine [periplasm] + proton [periplasm] → Deoxyuridine [cytosol] + proton [cytosol]

461. Dextrorphan O-Glucuronide diffusion extracellular to periplasm (DXO_GLCtex)
   Dextrorphan O-Glucuronide [extracellular space] ⇌ Dextrorphan O-Glucuronide [periplasm]

462. Glucuronate transport in via proton symport Dextrorphan O-Glucuronide, periplasmatic (DXO_GLCt2pp)
   Dextrorphan O-Glucuronide [periplasm] + proton [periplasm] → Dextrorphan O-Glucuronide [cytosol] + proton [cytosol]

463. beta-glucuronidase reaction product export Dextrorphan, periplasmatic (DXOtepp)
   Dextrorphan [cytosol] → Dextrorphan [periplasm]

464. Dextrorphan diffusion extracellular to periplasm (DXOtex)
   Dextrorphan [extracellular space] ⇌ Dextrorphan [periplasm]

465. Efavirenz Glucuronide diffusion extracellular to periplasm (EFV_GLCtex)
   Efavirenz Glucuronide [extracellular space] ⇌ Efavirenz Glucuronide [periplasm]

466. Glucuronate transport in via proton symport Efavirenz Glucuronide, periplasmatic (EFV_GLCt2pp)
   Efavirenz Glucuronide [periplasm] + proton [periplasm] → Efavirenz Glucuronide [cytosol] + proton [cytosol]

467. beta-glucuronidase reaction product export Efavirenz, periplasmatic (EFVtepp)
   Efavirenz [cytosol] → Efavirenz [periplasm]

468. Efavirenz diffusion extracellular to periplasm (EFVtex)
   Efavirenz [extracellular space] ⇌ Efavirenz [periplasm]

469. Eltrombopag Glucuronide (M2) diffusion extracellular to periplasm (ELTR_GLCtex)
   Eltrombopag Glucuronide (M2) [extracellular space] ⇌ Eltrombopag Glucuronide (M2) [periplasm]

470. Glucuronate transport in via proton symport Eltrombopag Glucuronide (M2), periplasmatic (ELTR_GLCt2pp)
   Eltrombopag Glucuronide (M2) [periplasm] + proton [periplasm] → Eltrombopag Glucuronide (M2) [cytosol] + proton [cytosol]

471. Eltrombopag M3 (Glucuronide Conjugate) diffusion extracellular to periplasm (ELTR_M3tex)
   Eltrombopag M3 (Glucuronide Conjugate) [extracellular space] ⇌ Eltrombopag M3 (Glucuronide Conjugate) [periplasm]

472. Glucuronate transport in via proton symport Eltrombopag M3 (Glucuronide Conjugate), periplasmatic (ELTR_M3t2pp)
   Eltrombopag M3 (Glucuronide Conjugate) [periplasm] + proton [periplasm] → Eltrombopag M3 (Glucuronide Conjugate) [cytosol] + proton [cytosol]

473. Eltrombopag M4 (Glucuronide Conjugate) diffusion extracellular to periplasm (ELTR_M4tex)
   Eltrombopag M4 (Glucuronide Conjugate) [extracellular space] ⇌ Eltrombopag M4 (Glucuronide Conjugate) [periplasm]

474. Glucuronate transport in via proton symport Eltrombopag M4 (Glucuronide Conjugate), periplasmatic (ELTR_M4t2pp)
   Eltrombopag M4 (Glucuronide Conjugate) [periplasm] + proton [periplasm] → Eltrombopag M4 (Glucuronide Conjugate) [cytosol] + proton [cytosol]

475. beta-glucuronidase reaction product export Eltrombopag, periplasmatic (ELTRtepp)
   Eltrombopag [cytosol] → Eltrombopag [periplasm]

476. Eltrombopag diffusion extracellular to periplasm (ELTRtex)
   Eltrombopag [extracellular space] ⇌ Eltrombopag [periplasm]

477. 17beta-estradiol 3-glucosiduronic acid diffusion extracellular to periplasm (ESTRADIOLGLCtex)
   17beta-estradiol 3-glucosiduronic acid [extracellular space] ⇌ 17beta-estradiol 3-glucosiduronic acid [periplasm]

478. Glucuronate transport in via proton symport estradiol-17-glucuronide, periplasmatic (ESTRADIOLGLCt2ipp)
   17beta-estradiol 3-glucosiduronic acid [periplasm] + proton [periplasm] → 17beta-estradiol 3-glucosiduronic acid [cytosol] + proton [cytosol]

479. beta-glucuronidase reaction product export estradiol, periplasmatic (ESTRADIOLtepp)
   Estradiol c [cytosol] → Estradiol c [periplasm]

480. estradiol diffusion extracellular to periplasm (ESTRADIOLtex)
   Estradiol c [extracellular space] ⇌ Estradiol c [periplasm]

481. 16-Glucuronide-estriol diffusion extracellular to periplasm (ESTRIOLGLCtex)
   16-Glucuronide-estriol [extracellular space] ⇌ 16-Glucuronide-estriol [periplasm]

482. Glucuronate transport in via proton symport estriol-16-glucuronide, periplasmatic (ESTRIOLGLCt2pp)
   16-Glucuronide-estriol [periplasm] + proton [periplasm] → 16-Glucuronide-estriol [cytosol] + proton [cytosol]

483. beta-glucuronidase reaction product export estriol, periplasmatic (ESTRIOLtepp)
   Estriol c [cytosol] → Estriol c [periplasm]

484. estriol diffusion extracellular to periplasm (ESTRIOLtex)
   Estriol c [extracellular space] ⇌ Estriol c [periplasm]

485. estrone 3-glucosiduronic acid diffusion extracellular to periplasm (ESTRONEGLCtex)
   estrone 3-glucosiduronic acid [extracellular space] ⇌ estrone 3-glucosiduronic acid [periplasm]

486. Glucuronate transport in via proton symport Estrone-3-glucuronide, periplasmatic (ESTRONEGLCt2pp)
   estrone 3-glucosiduronic acid [periplasm] + proton [periplasm] → estrone 3-glucosiduronic acid [cytosol] + proton [cytosol]

487. estrone diffusion extracellular to periplasm (ESTRONEtex)
   Estrone cytosol [extracellular space] ⇌ Estrone cytosol [periplasm]

488. beta-glucuronidase reaction product export estrone, periplasmatic (ESTRONEtpp)
   Estrone cytosol [cytosol] → Estrone cytosol [periplasm]

489. etha[c] diffusion extracellular to periplasm (ETHAtex)
   Ethanolamine [extracellular space] ⇌ Ethanolamine [periplasm]

490. Ethanolamine transport in via proton symport, periplasmatic (ETHAt2pp)
   Ethanolamine [periplasm] + proton [periplasm] → Ethanolamine [cytosol] + proton [cytosol]

491. ethanesulfonate diffusion extracellular to periplasm (ETHSO3tex)
   ethanesulfonate [extracellular space] ⇌ ethanesulfonate [periplasm]

492. ethanesulfonate transport via ABC system, periplasmatic (ETHSO3abcpp)
   ATP [cytosol] + ethanesulfonate [periplasm] + Water [cytosol] → ADP [cytosol] + ethanesulfonate [cytosol] + proton [cytosol] + hydrogenphosphate [cytosol]

493. ethanol diffusion extracellular to periplasm (ETOHtex)
   Ethanol [extracellular space] ⇌ Ethanol [periplasm]

494. ethanol reversible transport via proton symport, periplasmatic (ETOHt2rpp)
   Ethanol [periplasm] + proton [periplasm] ⇌ Ethanol [cytosol] + proton [cytosol]

495. Ezetimibe Glucuronide diffusion extracellular to periplasm (EZTMB_GLCtex)
   Ezetimibe Glucuronide [extracellular space] ⇌ Ezetimibe Glucuronide [periplasm]

496. Glucuronate transport in via proton symport Ezetimibe Glucuronide, periplasmatic (EZTMB_GLCt2pp)
   Ezetimibe Glucuronide [periplasm] + proton [periplasm] → Ezetimibe Glucuronide [cytosol] + proton [cytosol]

497. beta-glucuronidase reaction product export Ezetimibe, periplasmatic (EZTMBtepp)
   Ezetimibe [cytosol] → Ezetimibe [periplasm]

498. Ezetimibe diffusion extracellular to periplasm (EZTMBtex)
   Ezetimibe [extracellular space] ⇌ Ezetimibe [periplasm]

499. formaldehyde diffusion extracellular to periplasm (FALDtex)
   formaldehyde [extracellular space] ⇌ formaldehyde [periplasm]

500. Free Diffusion, periplasmatic (r1421pp)
   formaldehyde [periplasm] ⇌ formaldehyde [cytosol]

501. 5-Fluorocytosine diffusion extracellular to periplasm (FCSNtex)
   5-Fluorocytosine [extracellular space] ⇌ 5-Fluorocytosine [periplasm]

502. 5-fluorocytosine transport via Faciliated Diffusion, periplasmatic (FCSNtpp)
   5-Fluorocytosine [periplasm] ⇌ 5-Fluorocytosine [cytosol]

503. Fe2+ diffusion extracellular to periplasm (FE2tex)
   Fe2+ [extracellular space] ⇌ Fe2+ [periplasm]

504. iron (II) transport via ABC system, periplasmatic (FE2abcpp)
   ATP [cytosol] + Fe2+ [periplasm] + Water [cytosol] → ADP [cytosol] + Fe2+ [cytosol] + proton [cytosol] + hydrogenphosphate [cytosol]

505. Fe3+ diffusion extracellular to periplasm (FE3tex)
   Fe3+ [extracellular space] ⇌ Fe3+ [periplasm]

506. iron (III) transport via ABC system, periplasmatic (FE3abcpp), EC 3.6.3.30
   ATP [cytosol] + Fe3+ [periplasm] + Water [cytosol] → ADP [cytosol] + Fe3+ [cytosol] + proton [cytosol] + hydrogenphosphate [cytosol]

507. iron III transport, periplasmatic (FE3t4pp)
   Fe3+ [periplasm] → Fe3+ [cytosol]

508. Ferrichrome diffusion extracellular to periplasm (FECRMtex)
   Ferrichrome [extracellular space] ⇌ Ferrichrome [periplasm]

509. Ferrichrome transport via ABC module, periplasmatic (FECRMabcpp), EC 3.6.3.34
   ATP [cytosol] + Ferrichrome [periplasm] + Water [cytosol] → ADP [cytosol] + Ferrichrome [cytosol] + proton [cytosol] + hydrogenphosphate [cytosol]

510. Folate secretion, periplasmatic (FOLtepp)
   Folate [cytosol] → Folate [periplasm]

511. Folate diffusion extracellular to periplasm (FOLtex)
   Folate [extracellular space] ⇌ Folate [periplasm]

512. Formate diffusion extracellular to periplasm (FORtex)
   Formate [extracellular space] ⇌ Formate [periplasm]

513. formate transport via diffusion, periplasmatic (FORtpp)
   Formate [periplasm] ⇌ Formate [cytosol]

514. D-Fructuronate diffusion extracellular to periplasm (FRUURtex)
   D-Fructuronate [extracellular space] ⇌ D-Fructuronate [periplasm]

515. D-fructuronate transport via proton symport, reversible, periplasmatic (FRUURt2rpp)
   D-Fructuronate [periplasm] + proton [periplasm] ⇌ D-Fructuronate [cytosol] + proton [cytosol]

516. D-Fructose diffusion extracellular to periplasm (FRUtex)
   D-Fructose [extracellular space] ⇌ D-Fructose [periplasm]

517. D-fructose transport via PEP:Pyr PTS, periplasmatic (FRUptspp)
   D-Fructose [periplasm] + Phosphoenolpyruvate [cytosol] → D-Fructose 1-phosphate [cytosol] + Pyruvate [cytosol]

518. L-Fucose 1-phosphate diffusion extracellular to periplasm (FUC1P_Ltex)
   L-Fucose 1-phosphate [extracellular space] ⇌ L-Fucose 1-phosphate [periplasm]

519. Fucose 1-phosphate transport via phosphate antiport, periplasmatic (F1PPtpp)
   L-Fucose 1-phosphate [periplasm] + 2 hydrogenphosphate [cytosol] ⇌ L-Fucose 1-phosphate [cytosol] + 2 hydrogenphosphate [periplasm]

520. Fumarate diffusion extracellular to periplasm (FUMtex)
   Fumarate [extracellular space] ⇌ Fumarate [periplasm]

521. Fumarate transport via proton symport (2 H), periplasmatic (FUMt2_2pp)
   Fumarate [periplasm] + 2 proton [periplasm] → Fumarate [cytosol] + 2 proton [cytosol]

522. Fumarate transport via diffusion, periplasmatic (FUMtpp)
   Fumarate [cytosol] ⇌ Fumarate [periplasm]

523. fumarate irreversible transport via symport, periplasmatic (FUMt2pp)
   Fumarate [periplasm] + proton [periplasm] → Fumarate [cytosol] + proton [cytosol]

524. fluvstatin-glucuronide diffusion extracellular to periplasm (FVSGLUCtex)
   fluvstatin-glucuronide [extracellular space] ⇌ fluvstatin-glucuronide [periplasm]

525. Glucuronate transport in via proton symport fluvstatin-glucuronide, periplasmatic (FVSGLUCt2pp)
   fluvstatin-glucuronide [periplasm] + proton [periplasm] → fluvstatin-glucuronide [cytosol] + proton [cytosol]

526. des-isopropyl-dihydro-fluvastatin-tetranor-glucuronide diffusion extracellular to periplasm (FVSTETGLUtex)
   des-isopropyl-dihydro-fluvastatin-tetranor-glucuronide [extracellular space] ⇌ des-isopropyl-dihydro-fluvastatin-tetranor-glucuronide [periplasm]

527. Glucuronate transport in via proton symport des-isopropyl-dihydro-fluvastatin-tetranor-glucuronide, periplasmatic (FVSTETGLUt2pp)
   des-isopropyl-dihydro-fluvastatin-tetranor-glucuronide [periplasm] + proton [periplasm] → des-isopropyl-dihydro-fluvastatin-tetranor-glucuronide [cytosol] + proton [cytosol]

528. beta-glucuronidase reaction product export des-isopropyl-dihydro-fluvastatin-tetranor, periplasmatic (FVSTETtepp)
   des-isopropyl-dihydro-fluvastatin-tetranor [cytosol] → des-isopropyl-dihydro-fluvastatin-tetranor [periplasm]

529. des-isopropyl-dihydro-fluvastatin-tetranor diffusion extracellular to periplasm (FVSTETtex)
   des-isopropyl-dihydro-fluvastatin-tetranor [extracellular space] ⇌ des-isopropyl-dihydro-fluvastatin-tetranor [periplasm]

530. beta-glucuronidase reaction product export fluvastatin, periplasmatic (FVStepp)
   fluvastatin [cytosol] → fluvastatin [periplasm]

531. fluvastatin diffusion extracellular to periplasm (FVStex)
   fluvastatin [extracellular space] ⇌ fluvastatin [periplasm]

532. D-Glucose 6-phosphate diffusion extracellular to periplasm (G6Ptex)
   D-Glucose 6-phosphate [extracellular space] ⇌ D-Glucose 6-phosphate [periplasm]

533. Glucose-6-phosphate transport via phosphate antiport, periplasmatic (G6Pt6_2pp)
   D-Glucose 6-phosphate [periplasm] + 2 hydrogenphosphate [cytosol] → D-Glucose 6-phosphate [cytosol] + 2 hydrogenphosphate [periplasm]

534. D-Galactonate diffusion extracellular to periplasm (GALCTN_Dtex)
   D-Galactonate [extracellular space] ⇌ D-Galactonate [periplasm]

535. D-galactonate transport via proton symport, reversible, periplasmatic (GALCTNt2rpp)
   D-Galactonate [periplasm] + proton [periplasm] ⇌ D-Galactonate [cytosol] + proton [cytosol]

536. D-Galactarate diffusion extracellular to periplasm (GALCT_Dtex)
   D-Galactarate [extracellular space] ⇌ D-Galactarate [periplasm]

537. galactarate transport in via proton symport, periplasmatic (GALACtpp)
   D-Galactarate [periplasm] + proton [periplasm] ⇌ D-Galactarate [cytosol] + proton [cytosol]

538. galactitol diffusion extracellular to periplasm (GALTtex)
   galactitol [extracellular space] ⇌ galactitol [periplasm]

539. Galactitol transport via PEP:Pyr PTS, periplasmatic (GALTptspp)
   galactitol [periplasm] + Phosphoenolpyruvate [cytosol] → Galactitol 1-phosphate [cytosol] + Pyruvate [cytosol]

540. galacturonate transport in via proton symport, periplasmatic (GALURt2rpp)
   D-Galacturonate [cytosol] + proton [cytosol] ⇌ D-Galacturonate [periplasm] + proton [periplasm]

541. D-Galacturonate diffusion extracellular to periplasm (GALURtex)
   D-Galacturonate [extracellular space] ⇌ D-Galacturonate [periplasm]

542. D-Galactose diffusion extracellular to periplasm (GALtex)
   D-Galactose [extracellular space] ⇌ D-Galactose [periplasm]

543. D-galactose transport via ABC system, periplasmatic (GALabcpp), EC 3.6.3.17
   ATP [cytosol] + D-Galactose [periplasm] + Water [cytosol] → ADP [cytosol] + D-Galactose [cytosol] + proton [cytosol] + hydrogenphosphate [cytosol]

544. Galactose Transport (Uniport), periplasmatic (GALt1rpp)
   D-Galactose [periplasm] ⇌ D-Galactose [cytosol]

545. D-Galactose Transport via Proton Symport, periplasmatic (GALt2_2ipp)
   D-Galactose [periplasm] + 2 proton [periplasm] → D-Galactose [cytosol] + 2 proton [cytosol]

546. D-Glucosamine diffusion extracellular to periplasm (GAMtex)
   D-Glucosamine [extracellular space] ⇌ D-Glucosamine [periplasm]

547. D-glucosamine transport via PEP:Pyr PTS, periplasmatic (GAMptspp)
   D-Glucosamine [periplasm] + Phosphoenolpyruvate [cytosol] → D-Glucosamine 6-phosphate [cytosol] + Pyruvate [cytosol]

548. gamma-butyrobetaine transport, periplasmatic (GBBTNtpp)
   gamma-butyrobetaine [cytosol] → gamma-butyrobetaine [periplasm]

549. glucuronide-conjugate of 3-methoxy-acetaminophen diffusion extracellular to periplasm (GLC3MEACPtex)
   glucuronide-conjugate of 3-methoxy-acetaminophen [extracellular space] ⇌ glucuronide-conjugate of 3-methoxy-acetaminophen [periplasm]

550. Glucuronate transport in via proton symport glucuronide-conjugate of 3-methoxy-acetaminophen, periplasmatic (GLC3MEACPt2pp)
   glucuronide-conjugate of 3-methoxy-acetaminophen [periplasm] + proton [periplasm] → glucuronide-conjugate of 3-methoxy-acetaminophen [cytosol] + proton [cytosol]

551. D-gluconate diffusion extracellular to periplasm (GLCNtex)
   D-gluconate [extracellular space] ⇌ D-gluconate [periplasm]

552. D-gluconate transport via proton symport, reversible, periplasmatic (GLCNt2rpp)
   D-gluconate [periplasm] + proton [periplasm] ⇌ D-gluconate [cytosol] + proton [cytosol]

553. D-glucarate(2-) diffusion extracellular to periplasm (GLCRtex)
   D-glucarate(2-) [extracellular space] ⇌ D-glucarate(2-) [periplasm]

554. glucarate transport in via proton symport, periplasmatic (GLCRt2pp)
   D-glucarate(2-) [periplasm] + proton [periplasm] ⇌ D-glucarate(2-) [cytosol] + proton [cytosol]

555. D-glucuronate diffusion extracellular to periplasm (GLCURtex)
   D-glucuronate [extracellular space] ⇌ D-glucuronate [periplasm]

556. glucuronate transport in via proton symport, periplasmatic (GLCURt2rpp)
   D-glucuronate [periplasm] + proton [periplasm] ⇌ D-glucuronate [cytosol] + proton [cytosol]

557. D-glucose diffusion extracellular to periplasm (GLC_Dtex)
   D-glucose [extracellular space] ⇌ D-glucose [periplasm]

558. D-glucose transport via ABC system, periplasmatic (GLCabcpp), EC 3.6.3.17
   ATP [cytosol] + D-glucose [periplasm] + Water [cytosol] → ADP [cytosol] + D-glucose [cytosol] + proton [cytosol] + hydrogenphosphate [cytosol]

559. D-glucose transport via PEP:Pyr PTS, periplasmatic (GLCptspp)
   D-glucose [periplasm] + Phosphoenolpyruvate [cytosol] → D-Glucose 6-phosphate [cytosol] + Pyruvate [cytosol]

560. L-glutamine diffusion extracellular to periplasm (GLN_Ltex)
   L-glutamine [extracellular space] ⇌ L-glutamine [periplasm]

561. L-glutamine transport via ABC system, periplasmatic (GLNabcpp), EC 3.6.3.21
   ATP [cytosol] + L-glutamine [periplasm] + Water [cytosol] → ADP [cytosol] + L-glutamine [cytosol] + proton [cytosol] + hydrogenphosphate [cytosol]

562. L-glutamine reversible transport via proton symport, periplasmatic (GLNt2rpp)
   L-glutamine [periplasm] + proton [periplasm] ⇌ L-glutamine [cytosol] + proton [cytosol]

563. Galantamine Glucuronide diffusion extracellular to periplasm (GLTMN_GLCtex)
   Galantamine Glucuronide [extracellular space] ⇌ Galantamine Glucuronide [periplasm]

564. Glucuronate transport in via proton symport Galantamine Glucuronide, periplasmatic (GLTMN_GLCt2pp)
   Galantamine Glucuronide [periplasm] + proton [periplasm] → Galantamine Glucuronide [cytosol] + proton [cytosol]

565. beta-glucuronidase reaction product export Galantamine, periplasmatic (GLTMNtepp)
   Galantamine [cytosol] → Galantamine [periplasm]

566. Galantamine diffusion extracellular to periplasm (GLTMNtex)
   Galantamine [extracellular space] ⇌ Galantamine [periplasm]

567. L-glutamate diffusion extracellular to periplasm (GLU_Ltex)
   L-glutamate [extracellular space] ⇌ L-glutamate [periplasm]

568. L-glutamate transport via ABC system, periplasmatic (GLUabcpp), EC 3.6.3.21
   ATP [cytosol] + L-glutamate [periplasm] + Water [cytosol] → ADP [cytosol] + L-glutamate [cytosol] + proton [cytosol] + hydrogenphosphate [cytosol]

569. L-glutamate transport in via proton symport, periplasmatic (GLUt2pp)
   L-glutamate [periplasm] + proton [periplasm] → L-glutamate [cytosol] + proton [cytosol]

570. Major Facilitator (Mfs) Tcdb:2.A.18.6.3, periplasmatic (r1144pp)
   L-glutamate [periplasm] + Sodium [periplasm] → L-glutamate [cytosol] + Sodium [cytosol]